purine deoxyribonucleosides degradation I in an organism or community that the file does not name
Subsystem of C_beijerinckii_791 (DriesClose/Validation-PaRMMoSaHN), a genome-scale metabolic model of an organism or community that the file does not name. It holds 13 reactions and 4 genes.

reaction | equation | compartment | EC | gene rule | PMID
rxn01137_c0: Adenosine aminohydrolase | H2O + H+ + Adenosine -> NH3 + Inosine | cytosol | 3.5.4.4 | HFBJIN_06340 | -
rxn01358_c0: inosine:phosphate alpha-D-ribosyltransferase | Phosphate + Inosine <-> Ribose 1-phosphate + HYXN | cytosol | 2.4.2.1 | HFBJIN_09265 or HFBJIN_16220 or HFBJIN_21045 | -
rxn01985_c0: Deoxyinosine:orthophosphate ribosyltransferase | Phosphate + Deoxyinosine <-> HYXN + deoxyribose-1-phosphate | cytosol | 2.4.2.1 | HFBJIN_09265 or HFBJIN_16220 or HFBJIN_21045 | -
rxn01446_c0: Deoxyguanosine:orthophosphate ribosyltransferase | Phosphate + Deoxyguanosine <-> Guanine + deoxyribose-1-phosphate | cytosol | 2.4.2.1 | HFBJIN_09265 or HFBJIN_16220 or HFBJIN_21045 | -
rxn01548_c0: guanosine:phosphate alpha-D-ribosyltransferase | Phosphate + Guanosine <-> Ribose 1-phosphate + Guanine | cytosol | 2.4.2.1 | HFBJIN_09265 or HFBJIN_16220 or HFBJIN_21045 | -
rxn01138_c0: Adenosine:phosphate alpha-D-ribosyltransferase | Phosphate + Adenosine <-> Adenine + Ribose 1-phosphate | cytosol | 2.4.2.1 | HFBJIN_09265 or HFBJIN_16220 or HFBJIN_21045 | -
rxn01859_c0: Deoxyadenosine:orthophosphate ribosyltransferase | Phosphate + Deoxyadenosine <-> Adenine + deoxyribose-1-phosphate | cytosol | 2.4.2.1 | HFBJIN_09265 or HFBJIN_16220 or HFBJIN_21045 | -
rxn01799_c0: deoxyuridine:orthophosphate 2-deoxy-D-ribosyltransferase | Phosphate + Deoxyuridine <-> Uracil + deoxyribose-1-phosphate | cytosol | 2.4.2.1 | HFBJIN_09265 or HFBJIN_16220 or HFBJIN_21045 | -
rxn01684_c0: purine-nucleoside:phosphate ribosyltransferase | Phosphate + Nebularine <-> Ribose 1-phosphate + Purine | cytosol | 2.4.2.1 | HFBJIN_09265 or HFBJIN_16220 or HFBJIN_21045 | -
rxn01646_c0: N-Ribosylnicotinamide:orthophosphate ribosyltransferase | Phosphate + N-Ribosylnicotinamide -> H+ + Ribose 1-phosphate + Nicotinamide | cytosol | 2.4.2.1 | HFBJIN_09265 or HFBJIN_16220 or HFBJIN_21045 | -
rxn01647_c0: Nicotinate D-ribonucleoside:orthophosphate ribosyltransferase | Phosphate + Nicotinate D-ribonucleoside -> H+ + Ribose 1-phosphate + Niacin | cytosol | 2.4.2.1 | HFBJIN_09265 or HFBJIN_16220 or HFBJIN_21045 | -
rxn01649_c0: Xanthosine:orthophosphate ribosyltransferase | Phosphate + Xanthosine -> Ribose 1-phosphate + XAN | cytosol | 2.4.2.1 | HFBJIN_09265 or HFBJIN_16220 or HFBJIN_21045 | -
rxn01858_c0: Deoxyadenosine aminohydrolase | H2O + H+ + Deoxyadenosine -> NH3 + Deoxyinosine | cytosol | 3.5.4.4 | HFBJIN_06340 | -